Lactobacillus aviarius strain UMNLAv2 (Tjmoutinho/Lactobacillus): Cysteine and methionine metabolism
Organism: Ligilactobacillus aviarius
4 reactions and 3 genes.
The model file names no subsystems; reactions are grouped by the subsystem or pathway that their identifiers have in BiGG, VMH, KEGG or MetaCyc, so a group may be only a fragment of its pathway.

1. Methylthioadenosine methylthioribohydrolase, EC 3.2.2.16, 3.2.2.9
   H2O + 5-Methylthioadenosine <-> Adenine + 5-Methylthio-D-ribose  (cytosol)
   Genes: 1606__SBML_DOT4SBML_DOT__peg_._1245 and 1606__SBML_DOT4SBML_DOT__peg_._1245

2. S-Adenosyl-L-homocysteine homocysteinylribohydrolase, EC 3.2.2.9
   H2O + S-Adenosyl-homocysteine <-> Adenine + S-Ribosylhomocysteine  (cytosol)
   Genes: 1606__SBML_DOT4SBML_DOT__peg_._1245 and 1606__SBML_DOT4SBML_DOT__peg_._1245

3. ATP:L-methionine S-adenosyltransferase, EC 2.5.1.6
   H2O + ATP + L-Methionine -> Phosphate + PPi + S-Adenosyl-L-methionine + H+  (cytosol)
   Genes: 1606__SBML_DOT4SBML_DOT__peg_._822

4. 3-Mercaptolactate:NAD+ oxidoreductase, EC 1.1.1.27
   NAD + 3-Mercaptolactate <-> NADH + H+ + Mercaptopyruvate  (cytosol)
   Genes: 1606__SBML_DOT4SBML_DOT__peg_._1433